Cardiolipin Biosynthesis CL(15:1(9Z)/15:1(11Z)/15:1(9Z)/23:1(9Z)) (SMP0011257, PW012115)

Organism: Saccharomyces cerevisiae
Category: Metabolic

Description:
The biosynthesis of cardiolipin (CL) begins in the endoplasmic reticulum. Glycerone phosphate interacts with an NADPH resulting in the release of NADP and glycerol 3-phosphate. Glycerol 3-phosphate reacts with glycerol-3-phosphate O-acyltransferase resulting in the release of 1-acyl-sn-glycerol 3-phosphate (lysophosphatidic acid or LysoPA). The resulting compound reacts with an acyl-CoA via lysophosphatidate acyltransferase, resulting in the release of a phosphatidic acid (PA or 1,2-diacyl-sn-glycerol 3-phosphate). Phosphatidic acid is transported to the mitochondrial outer membrane. Once in, it gets transported into the mitochondrial inner membrane. The phosphatidic acid reacts with cytidine triphosphate through a phosphatidate cytidyltransferase resulting in the release of a CDP-diacylglycerol (CDP-DG). The resulting compound reacts with a glycerol 3-phosphate through a CDP-diacylglycerol-glycerol-3-phosphate 3-phosphatidyltransferase resulting in the release of cytidine monophosphate and phosphatidylglycerophosphate (PGP). PGP reacts with phosphatidylglycerophosphatase GEP4 resulting in the release of phosphatidylglycerol (PG). PG reacts with a CDP-DG through a cardiolipin synthase resulting in the release of CL and cytidine monophosphate. Cardiolipin remodelling begins with the removal of an acyl chain to form 1-monolysocardiolipin (1-MLCL) via the lipase Cld1p. This is followed by the enzyme Taz1p transferring an acyl chain from a phospholipid (e.g. phosphatidylcholine) to reform cardiolipin.

Proteins:
Glycerol-3-phosphate O-acyltransferase 2 (GPT2, P36148); Glycerol-3-phosphate O-acyltransferase 1 (SCT1, P32784); acyl-CoA:lyso-phospholipid acyltransferase (ALE1, Q08548); Probable 1-acyl-sn-glycerol-3-phosphate acyltransferase (SLC1, P33333); Lipase 4 (TGL4, P36165); Lysophosphatidic acid:oleoyl-CoA acyltransferase 1 (LOA1, Q06508); Lipase 5 (TGL5, Q12043); CDP-diacylglycerol--glycerol-3-phosphate 3-phosphatidyltransferase (PGS1, P25578); Phosphatidate cytidylyltransferase, mitochondrial (TAM41, P53230); Phosphatidylglycerophosphatase GEP4, mitochondrial (GEP4, P38812); Protein UPS1, mitochondrial (UPS1, Q05776); Mitochondrial distribution and morphology protein 34 (MDM34, P53083); Phosphatidate cytidylyltransferase (CDS1, P38221); Mitochondrial distribution and morphology protein 35 (MDM35, O60200); Maintenance of mitochondrial morphology protein 1 (MMM1, P41800); Mitochondrial distribution and morphology protein 10 (MDM10, P18409); Mitochondrial distribution and morphology protein 12 (MDM12, Q92328); Cardiolipin synthase (CMP-forming) (CRD1, Q07560); lipase Cldp1 (CENPK1137D_3078, N1P9W4); transacylase Taz1p (CENPK1137D_1833, N1NWI7)

Metabolites:
(2E)-Hexadecenoyl-CoA; 1-MLCL(0:0/16:0/16:0/16:0); 1-palmitoylglycerol 3-phosphate; 2-MLCL(16:0/16:0/16:0/0:0); CDP-DG(15:1(9Z)/15:1(11Z)); CDP-DG(15:1(9Z)/23:1(9Z)); CL(15:1(9Z)/15:1(11Z)/15:1(9Z)/23:1(9Z)); Coenzyme A; Cytidine monophosphate; Cytidine triphosphate; Glycerol 3-phosphate; Glycerone phosphate; Hydrogen Ion; NADP; NADPH; PA(15:1(9Z)/15:1(11Z)); PG(15:1(9Z)/15:1(11Z)); PGP(15:1(9Z)/15:1(11Z)); Palmityl-CoA; Phosphate; Pyrophosphate; Water

Steps:
1. Hydrogen Ion + Glycerone phosphate + NADPH => NADP + Glycerol 3-phosphate
2. (2E)-Hexadecenoyl-CoA + Glycerol 3-phosphate => Coenzyme A + 1-palmitoylglycerol 3-phosphate; enzyme: Glycerol-3-phosphate O-acyltransferase (GPT2, SCT1)
3. Palmityl-CoA + 1-palmitoylglycerol 3-phosphate => Coenzyme A + PA(15:1(9Z)/15:1(11Z)); enzyme: oleoyl-CoA: lysophosphatidate acyltransferase (LOA1, ALE1, TGL4, SLC1, TGL5)
4. Transport: PA(15:1(9Z)/15:1(11Z)) [Mitochondrial Outer Membrane] => PA(15:1(9Z)/15:1(11Z)) [Inner Membrane]; transporter: Ups1/Mdm35p heterodimer (UPS1, MDM35)
5. Transport: PA(15:1(9Z)/15:1(11Z)) [Endoplasmic Reticulum] => PA(15:1(9Z)/15:1(11Z)) [Mitochondrial Outer Membrane]; transporter: ERMES COMPLEX (MMM1, MDM12, MDM10, MDM34)
6. PA(15:1(9Z)/15:1(11Z)) + Cytidine triphosphate + Hydrogen Ion => CDP-DG(15:1(9Z)/15:1(11Z)) + Pyrophosphate; enzyme: Phosphatidate cytidylyltransferase (CDS1, TAM41); EC 2.7.7.41
7. CDP-DG(15:1(9Z)/15:1(11Z)) + Glycerol 3-phosphate => Cytidine monophosphate + Hydrogen Ion + PGP(15:1(9Z)/15:1(11Z)); enzyme: CDP-diacylglycerol--glycerol-3-phosphate 3-phosphatidyltransferase (PGS1); EC 2.7.8.5
8. Water + PGP(15:1(9Z)/15:1(11Z)) => PG(15:1(9Z)/15:1(11Z)) + Phosphate; enzyme: Phosphatidylglycerophosphatase GEP4, mitochondrial (GEP4); EC 3.1.3.27
9. PG(15:1(9Z)/15:1(11Z)) + CDP-DG(15:1(9Z)/23:1(9Z)) => Cytidine monophosphate + Hydrogen Ion + CL(15:1(9Z)/15:1(11Z)/15:1(9Z)/23:1(9Z)); enzyme: Cardiolipin synthase (CMP-forming) (CRD1); EC 2.7.8.41
10. CL(15:1(9Z)/15:1(11Z)/15:1(9Z)/23:1(9Z)) => CL(15:1(9Z)/15:1(11Z)/15:1(9Z)/23:1(9Z)) (the change is not specified)
11. CL(15:1(9Z)/15:1(11Z)/15:1(9Z)/23:1(9Z)) => 1-MLCL(0:0/16:0/16:0/16:0); enzyme: lipase Cldp1 (CENPK1137D_3078)
12. 1-MLCL(0:0/16:0/16:0/16:0) => 2-MLCL(16:0/16:0/16:0/0:0)
13. 2-MLCL(16:0/16:0/16:0/0:0) => 2-MLCL(16:0/16:0/16:0/0:0) (the change is not specified)
14. 2-MLCL(16:0/16:0/16:0/0:0) => CL(15:1(9Z)/15:1(11Z)/15:1(9Z)/23:1(9Z)); enzyme: transacylase Taz1p (CENPK1137D_1833)